Citric Acid Cycle in Clostridium clariflavum DSM 19732
Subsystem of EMBL GEMs Clostridium clariflavum DSM 19732, a genome-scale metabolic model of Clostridium clariflavum DSM 19732. It holds 7 reactions and 7 genes.
The model file names no subsystems; reactions are grouped by the subsystem or pathway that their identifiers have in BiGG, VMH, KEGG or MetaCyc, so a group may be only a fragment of its pathway.

reaction | equation | compartment | EC | gene rule | PMID
Fumarase | Fumarate + H2O ⇌ L-Malate | cytosol | 4.2.1.2 | WP_014256329.1 and WP_014256330.1 | -
Malate dehydrogenase | L-Malate + NAD+ ⇌ H+ + NADH + Oxaloacetate | cytosol | 1.1.1.37 | WP_014254712.1 or WP_014255746.1 | -
Citrate synthase | Acetyl-CoA + H2O + Oxaloacetate → Citrate + CoA + H+ | cytosol | 2.3.3.3 | WP_014256786.1 | -
Aconitase | Citrate ⇌ Isocitrate | cytosol | 4.2.1.3 | WP_014256785.1 | -
Aconitase (half-reaction B, Isocitrate hydro-lyase) | Cis-Aconitate + H2O ⇌ Isocitrate | cytosol | 4.2.1.3 | WP_014256785.1 | -
Isocitrate dehydrogenase (NADP) | Isocitrate + NADP+ ⇌ 2-Oxoglutarate + CO2 + NADPH | cytosol | 1.1.1.42 | WP_014254370.1 | -
Aconitase (half-reaction A, Citrate hydro-lyase) | Citrate ⇌ Cis-Aconitate + H2O | cytosol | 4.2.1.3 | WP_014256785.1 | -

Genes: WP_014256785.1, WP_014256786.1, WP_014256329.1, WP_014256330.1, WP_014254370.1, WP_014254712.1, WP_014255746.1